One subsystem of B_clarus (behzadk/ParaGEM), a genome-scale metabolic model of an organism or community that the file does not name: 116 reactions and 29 genes.
The model file names no subsystems; reactions are grouped by the subsystem or pathway that their identifiers have in BiGG, VMH, KEGG or MetaCyc, so a group may be only a fragment of its pathway.

1. 1,2 diacylglycerol transport via flipping (periplasm to cytoplasm, n-C12:0)
   1,2-Diacyl-sn-glycerol (didodecanoyl, n-C12:0) [periplasm] -> 1,2-Diacyl-sn-glycerol (didodecanoyl, n-C12:0) [cytosol]

2. 1,2 diacylglycerol transport via flipping (periplasm to cytoplasm, n-C14:0)
   1,2-Diacyl-sn-glycerol (ditetradecanoyl, n-C14:0) [periplasm] -> 1,2-Diacyl-sn-glycerol (ditetradecanoyl, n-C14:0) [cytosol]

3. 1,2 diacylglycerol transport via flipping (periplasm to cytoplasm, n-C14:1)
   1,2-Diacyl-sn-glycerol (ditetradec-7-enoyl, n-C14:1) [periplasm] -> 1,2-Diacyl-sn-glycerol (ditetradec-7-enoyl, n-C14:1) [cytosol]

4. 1,2 diacylglycerol transport via flipping (periplasm to cytoplasm, n-C16:0)
   1,2-Diacyl-sn-glycerol (dihexadecanoyl, n-C16:0) [periplasm] -> 1,2-Diacyl-sn-glycerol (dihexadecanoyl, n-C16:0) [cytosol]

5. 1,2 diacylglycerol transport via flipping (periplasm to cytoplasm, n-C16:1)
   1,2-Diacyl-sn-glycerol (dihexadec-9-enoyl, n-C16:1) [periplasm] -> 1,2-Diacyl-sn-glycerol (dihexadec-9-enoyl, n-C16:1) [cytosol]

6. 1,2 diacylglycerol transport via flipping (periplasm to cytoplasm, n-C18:0)
   1,2-Diacyl-sn-glycerol (dioctadecanoyl, n-C18:0) [periplasm] -> 1,2-Diacyl-sn-glycerol (dioctadecanoyl, n-C18:0) [cytosol]

7. 1,2 diacylglycerol transport via flipping (periplasm to cytoplasm, n-C18:1)
   1,2-Diacyl-sn-glycerol (dioctadec-11-enoyl, n-C18:1) [periplasm] -> 1,2-Diacyl-sn-glycerol (dioctadec-11-enoyl, n-C18:1) [cytosol]

8. 2-Acyl-sn-glycero-3-phosphoethanolamine (n-C12:0) transporter via facilitated diffusion (periplasm)
   2-Acyl-sn-glycero-3-phosphoethanolamine (n-C12:0) [periplasm] -> 2-Acyl-sn-glycero-3-phosphoethanolamine (n-C12:0) [cytosol]

9. 2-Acyl-sn-glycero-3-phosphoethanolamine (n-C14:0) transporter via facilitated diffusion (periplasm)
   2-Acyl-sn-glycero-3-phosphoethanolamine (n-C14:0) [periplasm] -> 2-Acyl-sn-glycero-3-phosphoethanolamine (n-C14:0) [cytosol]

10. 2-Acyl-sn-glycero-3-phosphoethanolamine (n-C14:1) transporter via facilitated diffusion (periplasm)
   2-Acyl-sn-glycero-3-phosphoethanolamine (n-C14:1) [periplasm] -> 2-Acyl-sn-glycero-3-phosphoethanolamine (n-C14:1) [cytosol]

11. 2-Acyl-sn-glycero-3-phosphoethanolamine (n-C18:0) transporter via facilitated diffusion (periplasm)
   2-Acyl-sn-glycero-3-phosphoethanolamine (n-C18:0) [periplasm] -> 2-Acyl-sn-glycero-3-phosphoethanolamine (n-C18:0) [cytosol]

12. 2-Acyl-sn-glycero-3-phosphoglycerol (n-C12:0) transporter via facilitated diffusion (periplasm)
   2-Acyl-sn-glycero-3-phosphoglycerol (n-C12:0) [periplasm] -> 2-Acyl-sn-glycero-3-phosphoglycerol (n-C12:0) [cytosol]

13. 2-Acyl-sn-glycero-3-phosphoglycerol (n-C14:0) transporter via facilitated diffusion (periplasm)
   2-Acyl-sn-glycero-3-phosphoglycerol (n-C14:0) [periplasm] -> 2-Acyl-sn-glycero-3-phosphoglycerol (n-C14:0) [cytosol]

14. 2-Acyl-sn-glycero-3-phosphoglycerol (n-C14:1) transporter via facilitated diffusion (periplasm)
   2-Acyl-sn-glycero-3-phosphoglycerol (n-C14:1) [periplasm] -> 2-Acyl-sn-glycero-3-phosphoglycerol (n-C14:1) [cytosol]

15. 2-Acyl-sn-glycero-3-phosphoglycerol (n-C16:0) transporter via facilitated diffusion (periplasm)
   2-Acyl-sn-glycero-3-phosphoglycerol (n-C16:0) [periplasm] -> 2-Acyl-sn-glycero-3-phosphoglycerol (n-C16:0) [cytosol]

16. 2-Acyl-sn-glycero-3-phosphoglycerol (n-C16:1) transporter via facilitated diffusion (periplasm)
   2-Acyl-sn-glycero-3-phosphoglycerol (n-C16:1) [periplasm] -> 2-Acyl-sn-glycero-3-phosphoglycerol (n-C16:1) [cytosol]

17. 2-Acyl-sn-glycero-3-phosphoglycerol (n-C18:0) transporter via facilitated diffusion (periplasm)
   2-Acyl-sn-glycero-3-phosphoglycerol (n-C18:0) [periplasm] -> 2-Acyl-sn-glycero-3-phosphoglycerol (n-C18:0) [cytosol]

18. 2-Acyl-sn-glycero-3-phosphoglycerol (n-C18:1) transporter via facilitated diffusion (periplasm)
   2-Acyl-sn-glycero-3-phosphoglycerol (n-C18:1) [periplasm] -> 2-Acyl-sn-glycero-3-phosphoglycerol (n-C18:1) [cytosol]

19. Acetate reversible transport via proton symport (periplasm)
   Acetate [periplasm] + H+ [periplasm] <-> Acetate [cytosol] + H+ [cytosol]

20. Adenine transport via proton symport (reversible) (periplasm)
   Adenine [periplasm] + H+ [periplasm] <-> Adenine [cytosol] + H+ [cytosol]
   Genes: EGF53171_1

21. Adenosine transport in via proton symport (periplasm)
   Adenosine [periplasm] + H+ [periplasm] <-> Adenosine [cytosol] + H+ [cytosol]
   Genes: EGF50837_1

22. Arginine/agmatine antiport (periplasm)
   Agmatine [cytosol] + L-Arginine [periplasm] <-> L-Arginine [cytosol] + Agmatine [periplasm]

23. L-asparate transport via proton symport (3 H) (periplasm)
   L-Aspartate [periplasm] + 3 H+ [periplasm] -> L-Aspartate [cytosol] + 3 H+ [cytosol]
   Genes: EGF53074_1

24. Butyrate transport via proton symport, reversible (periplasm)
   Butyrate (n-C4:0) [periplasm] + H+ [periplasm] <-> Butyrate (n-C4:0) [cytosol] + H+ [cytosol]

25. Benzoate transport in via proton symport (periplasm)
   H+ [periplasm] + Benzoate [periplasm] -> H+ [cytosol] + Benzoate [cytosol]
   Genes: EGF49627_1

26. CO2 transporter via diffusion (periplasm)
   CO2 [periplasm] <-> CO2 [cytosol]
   Genes: none (spontaneous)

27. L-cysteine export via facilitated transport
   L-Cysteine [cytosol] -> L-Cysteine [periplasm]
   Genes: EGF51351_1

28. Cytidine transport in via proton symport (periplasm)
   Cytidine [periplasm] + H+ [periplasm] <-> Cytidine [cytosol] + H+ [cytosol]
   Genes: EGF50837_1

29. Deoxyadenosine transport in via proton symport (periplasm)
   Deoxyadenosine [periplasm] + H+ [periplasm] -> Deoxyadenosine [cytosol] + H+ [cytosol]
   Genes: EGF50837_1

30. Deoxycytidine transport in via proton symport (periplasm)
   Deoxycytidine [periplasm] + H+ [periplasm] -> Deoxycytidine [cytosol] + H+ [cytosol]
   Genes: EGF50837_1

31. Deoxyguanosine transport in via proton symport (periplasm)
   Deoxyguanosine [periplasm] + H+ [periplasm] -> Deoxyguanosine [cytosol] + H+ [cytosol]
   Genes: EGF50837_1

32. Deoxyinosine transport in via proton symport (periplasm)
   Deoxyinosine [periplasm] + H+ [periplasm] -> Deoxyinosine [cytosol] + H+ [cytosol]
   Genes: EGF50837_1

33. Deoxyuridine transport in via proton symport (periplasm)
   Deoxyuridine [periplasm] + H+ [periplasm] -> Deoxyuridine [cytosol] + H+ [cytosol]
   Genes: EGF50837_1

34. Ethanol reversible transport via diffusion (periplasm)
   Ethanol [periplasm] <-> Ethanol [cytosol]
   Genes: none (spontaneous)

35. Fatty-acid--CoA ligase (isovalerate transport via vectoral Co-A coupling)
   ATP [cytosol] + CoA [cytosol] + H+ [periplasm] + 3-Methylbutanoic acid [periplasm] -> AMP [cytosol] + H+ [cytosol] + Diphosphate [cytosol] + Isovaleryl-CoA [cytosol]

36. Formate transport via diffusion (cytoplasm to periplasm)
   Formate [cytosol] -> Formate [periplasm]

37. L-fucose transport via proton symport (periplasm)
   L-Fucose [periplasm] + H+ [periplasm] <-> L-Fucose [cytosol] + H+ [cytosol]
   Genes: EGF53371_1

38. Fumarate transport via proton symport (3 H) (periplasm)
   Fumarate [periplasm] + 3 H+ [periplasm] -> Fumarate [cytosol] + 3 H+ [cytosol]
   Genes: EGF53074_1

39. Succinate:fumarate antiporter (periplasm)
   Succinate [cytosol] + Fumarate [periplasm] <-> Fumarate [cytosol] + Succinate [periplasm]
   Genes: EGF53074_1

40. Succintate transport via proton symport (3 H) (periplasm)
   3 H+ [periplasm] + Succinate [periplasm] -> 3 H+ [cytosol] + Succinate [cytosol]
   Genes: EGF53074_1

41. D-galactose transport in via proton symport (periplasm)
   D-Galactose [periplasm] + H+ [periplasm] -> D-Galactose [cytosol] + H+ [cytosol]
   Genes: EGF51392_1

42. D-galacturonate transport via proton symport, reversible (periplasm)
   D-Galacturonate [periplasm] + H+ [periplasm] <-> D-Galacturonate [cytosol] + H+ [cytosol]
   Genes: EGF49594_1 or EGF50706_1 or EGF51450_1

43. D-glucose transport in via proton symport (periplasm)
   D-Glucose [periplasm] + H+ [periplasm] -> D-Glucose [cytosol] + H+ [cytosol]
   Genes: EGF51392_1

44. D-glucuronate transport via proton symport, reversible (periplasm)
   D-Glucuronate [periplasm] + H+ [periplasm] <-> D-Glucuronate [cytosol] + H+ [cytosol]
   Genes: EGF49594_1 or EGF50706_1 or EGF51450_1

45. Glycerol-3-phosphate : phosphate antiporter (periplasm)
   Phosphate [cytosol] + Glycerol 3-phosphate [periplasm] -> Glycerol 3-phosphate [cytosol] + Phosphate [periplasm]
   Genes: EGF51900_1

46. Glycerol transport via channel (periplasm)
   Glycerol [cytosol] <-> Glycerol [periplasm]
   Genes: none (spontaneous)

47. Guanosine transport in via proton symport (periplasm)
   Guanosine [periplasm] + H+ [periplasm] -> Guanosine [cytosol] + H+ [cytosol]
   Genes: EGF50837_1

48. Guanine transport in via proton symport (periplasm)
   Guanine [periplasm] + H+ [periplasm] -> Guanine [cytosol] + H+ [cytosol]
   Genes: EGF53171_1

49. H2O transport via diffusion (periplasm)
   H2O [periplasm] <-> H2O [cytosol]
   Genes: none (spontaneous)

50. Hexanoate transport via proton symport, reversible (periplasm)
   H+ [periplasm] + Hexanoate (n-C6:0) [periplasm] <-> H+ [cytosol] + Hexanoate (n-C6:0) [cytosol]

51. 3-(3-hydroxyphenyl)propionate transport via proton symport, reversible (periplasm)
   3-(3-hydroxy-phenyl)propionate [periplasm] + H+ [periplasm] <-> 3-(3-hydroxy-phenyl)propionate [cytosol] + H+ [cytosol]
   Genes: EGF54495_1

52. Na+/myo-inositol symporter (periplasm)
   Myo-Inositol [periplasm] + Sodium [periplasm] -> Myo-Inositol [cytosol] + Sodium [cytosol]
   Genes: EGF50939_1

53. Inosine transport in via proton symport (periplasm)
   H+ [periplasm] + Inosine [periplasm] <-> H+ [cytosol] + Inosine [cytosol]
   Genes: EGF50837_1

54. KDO(2)-lipid IV A transport via ABC system (periplasm)
   ATP [cytosol] + H2O [cytosol] + KDO(2)-lipid IV(A) [cytosol] -> ADP [cytosol] + H+ [cytosol] + Phosphate [cytosol] + KDO(2)-lipid IV(A) [periplasm]
   Genes: EGF54675_1 or EGF55088_1

55. L-alanyl-D-glutamate transport in via proton symport (periplasm)
   L-alanine-D-glutamate [periplasm] + H+ [periplasm] -> L-alanine-D-glutamate [cytosol] + H+ [cytosol]
   Genes: EGF50482_1 or EGF53345_1

56. L-alanyl-L-glutamate transport in via proton symport (periplasm)
   L-alanine-L-glutamate [periplasm] + H+ [periplasm] -> L-alanine-L-glutamate [cytosol] + H+ [cytosol]
   Genes: EGF50482_1 or EGF53345_1

57. Lactose transport via proton aniport (periplasm)
   Lactose [cytosol] + H+ [periplasm] -> H+ [cytosol] + Lactose [periplasm]
   Genes: EGF53166_1

58. Malate transport via proton symport (3 H) (periplasm)
   3 H+ [periplasm] + L-Malate [periplasm] -> 3 H+ [cytosol] + L-Malate [cytosol]
   Genes: EGF53074_1

59. Methanol reversible transport via diffusion (periplasm)
   Methanol [periplasm] <-> Methanol [cytosol]
   Genes: none (spontaneous)

60. L-methionine S-oxide transport via ABC system (periplasm)
   ATP [cytosol] + H2O [cytosol] + L-Methionine Sulfoxide [periplasm] -> ADP [cytosol] + H+ [cytosol] + L-Methionine Sulfoxide [cytosol] + Phosphate [cytosol]

61. L-methionine R-oxide transport via ABC system (periplasm)
   ATP [cytosol] + H2O [cytosol] + L-methionine-R-sulfoxide [periplasm] -> ADP [cytosol] + H+ [cytosol] + L-methionine-R-sulfoxide [cytosol] + Phosphate [cytosol]

62. Nickel transport out via antiport (periplasm)
   Nickel [cytosol] + H+ [periplasm] + Potassium [periplasm] -> H+ [cytosol] + Potassium [cytosol] + Nickel [periplasm]

63. Nitrate transport in via proton symport (periplasm)
   H+ [periplasm] + Nitrate [periplasm] -> H+ [cytosol] + Nitrate [cytosol]

64. Phosphatidate transport via ABC system (n-C12:0, periplasm)
   ATP [cytosol] + H2O [cytosol] + 1,2-didodecanoyl-sn-glycerol 3-phosphate [cytosol] -> ADP [cytosol] + H+ [cytosol] + Phosphate [cytosol] + 1,2-didodecanoyl-sn-glycerol 3-phosphate [periplasm]
   Genes: EGF54675_1 or EGF55088_1

65. Phosphatidate transport via ABC system (n-C14:0, periplasm)
   ATP [cytosol] + H2O [cytosol] + 1,2-ditetradecanoyl-sn-glycerol 3-phosphate [cytosol] -> ADP [cytosol] + H+ [cytosol] + Phosphate [cytosol] + 1,2-ditetradecanoyl-sn-glycerol 3-phosphate [periplasm]
   Genes: EGF54675_1 or EGF55088_1

66. Phosphatidate transport via ABC system (n-C16:0, periplasm)
   ATP [cytosol] + H2O [cytosol] + 1,2-dihexadecanoyl-sn-glycerol 3-phosphate [cytosol] -> ADP [cytosol] + H+ [cytosol] + Phosphate [cytosol] + 1,2-dihexadecanoyl-sn-glycerol 3-phosphate [periplasm]
   Genes: EGF54675_1 or EGF55088_1

67. Phosphatidate transport via ABC system (n-C16:1, periplasm)
   ATP [cytosol] + H2O [cytosol] + 1,2-dihexadec-9-enoyl-sn-glycerol 3-phosphate [cytosol] -> ADP [cytosol] + H+ [cytosol] + Phosphate [cytosol] + 1,2-dihexadec-9-enoyl-sn-glycerol 3-phosphate [periplasm]
   Genes: EGF54675_1 or EGF55088_1

68. Phosphatidate transport via ABC system (n-C18:0, periplasm)
   ATP [cytosol] + H2O [cytosol] + 1,2-dioctadecanoyl-sn-glycerol 3-phosphate [cytosol] -> ADP [cytosol] + H+ [cytosol] + Phosphate [cytosol] + 1,2-dioctadecanoyl-sn-glycerol 3-phosphate [periplasm]
   Genes: EGF54675_1 or EGF55088_1

69. Phosphatidate transport via ABC system (n-C18:1, periplasm)
   ATP [cytosol] + H2O [cytosol] + 1,2-dioctadec-11-enoyl-sn-glycerol 3-phosphate [cytosol] -> ADP [cytosol] + H+ [cytosol] + Phosphate [cytosol] + 1,2-dioctadec-11-enoyl-sn-glycerol 3-phosphate [periplasm]
   Genes: EGF54675_1 or EGF55088_1

70. Phosphatidylethanolamine transport via ABC system (n-C12:0, periplasm)
   ATP [cytosol] + H2O [cytosol] + Phosphatidylethanolamine (didodecanoyl, n-C12:0) [cytosol] -> ADP [cytosol] + H+ [cytosol] + Phosphate [cytosol] + Phosphatidylethanolamine (didodecanoyl, n-C12:0) [periplasm]
   Genes: EGF53347_1 or EGF54675_1 or EGF55088_1

71. Phosphatidylethanolamine transport via ABC system (n-C14:0, periplasm)
   ATP [cytosol] + H2O [cytosol] + Phosphatidylethanolamine (ditetradecanoyl, n-C14:0) [cytosol] -> ADP [cytosol] + H+ [cytosol] + Phosphate [cytosol] + Phosphatidylethanolamine (ditetradecanoyl, n-C14:0) [periplasm]
   Genes: EGF54675_1 or EGF55088_1

72. Phosphatidylethanolamine transport via ABC system (n-C14:1, periplasm)
   ATP [cytosol] + H2O [cytosol] + Phosphatidylethanolamine (ditetradec-7-enoyl, n-C14:1) [cytosol] -> ADP [cytosol] + H+ [cytosol] + Phosphate [cytosol] + Phosphatidylethanolamine (ditetradec-7-enoyl, n-C14:1) [periplasm]
   Genes: EGF54675_1 or EGF55088_1

73. Phosphatidylethanolamine transport via ABC system (n-C16:0, periplasm)
   ATP [cytosol] + H2O [cytosol] + Phosphatidylethanolamine (dihexadecanoyl, n-C16:0) [cytosol] -> ADP [cytosol] + H+ [cytosol] + Phosphate [cytosol] + Phosphatidylethanolamine (dihexadecanoyl, n-C16:0) [periplasm]
   Genes: EGF53347_1 or EGF54675_1 or EGF55088_1

74. Phosphatidylethanolamine transport via ABC system (n-C16:1, periplasm)
   ATP [cytosol] + H2O [cytosol] + Phosphatidylethanolamine (dihexadec-9enoyl, n-C16:1) [cytosol] -> ADP [cytosol] + H+ [cytosol] + Phosphate [cytosol] + Phosphatidylethanolamine (dihexadec-9enoyl, n-C16:1) [periplasm]
   Genes: EGF53347_1 or EGF54675_1 or EGF55088_1

75. Phosphatidylethanolamine transport via ABC system (n-C18:0, periplasm)
   ATP [cytosol] + H2O [cytosol] + Phosphatidylethanolamine (dioctadecanoyl, n-C18:0) [cytosol] -> ADP [cytosol] + H+ [cytosol] + Phosphate [cytosol] + Phosphatidylethanolamine (dioctadecanoyl, n-C18:0) [periplasm]
   Genes: EGF53347_1 or EGF54675_1 or EGF55088_1

76. Phosphatidylethanolamine transport via ABC system (n-C18:1, periplasm)
   ATP [cytosol] + H2O [cytosol] + Phosphatidylethanolamine (dioctadec-11-enoyl, n-C18:1) [cytosol] -> ADP [cytosol] + H+ [cytosol] + Phosphate [cytosol] + Phosphatidylethanolamine (dioctadec-11-enoyl, n-C18:1) [periplasm]
   Genes: EGF53347_1 or EGF54675_1 or EGF55088_1

77. Phosphatidylglycerol transport via ABC system (n-C12:0, periplasm)
   ATP [cytosol] + H2O [cytosol] + Phosphatidylglycerol (didodecanoyl, n-C12:0) [cytosol] -> ADP [cytosol] + H+ [cytosol] + Phosphate [cytosol] + Phosphatidylglycerol (didodecanoyl, n-C12:0) [periplasm]
   Genes: EGF54675_1 or EGF55088_1

78. Phosphatidylglycerol transport via ABC system (n-C14:0, periplasm)
   ATP [cytosol] + H2O [cytosol] + Phosphatidylglycerol (ditetradecanoyl, n-C14:0) [cytosol] -> ADP [cytosol] + H+ [cytosol] + Phosphate [cytosol] + Phosphatidylglycerol (ditetradecanoyl, n-C14:0) [periplasm]
   Genes: EGF54675_1 or EGF55088_1

79. Phosphatidylglycerol transport via ABC system (n-C14:1, periplasm)
   ATP [cytosol] + H2O [cytosol] + Phosphatidylglycerol (ditetradec-7-enoyl, n-C14:1) [cytosol] -> ADP [cytosol] + H+ [cytosol] + Phosphate [cytosol] + Phosphatidylglycerol (ditetradec-7-enoyl, n-C14:1) [periplasm]
   Genes: EGF54675_1 or EGF55088_1

80. Phosphatidylglycerol transport via ABC system (n-C16:0, periplasm)
   ATP [cytosol] + H2O [cytosol] + Phosphatidylglycerol (dihexadecanoyl, n-C16:0) [cytosol] -> ADP [cytosol] + H+ [cytosol] + Phosphate [cytosol] + Phosphatidylglycerol (dihexadecanoyl, n-C16:0) [periplasm]
   Genes: EGF54675_1 or EGF55088_1

81. Phosphatidylglycerol transport via ABC system (n-C16:1, periplasm)
   ATP [cytosol] + H2O [cytosol] + Phosphatidylglycerol (dihexadec-9-enoyl, n-C16:1) [cytosol] -> ADP [cytosol] + H+ [cytosol] + Phosphate [cytosol] + Phosphatidylglycerol (dihexadec-9-enoyl, n-C16:1) [periplasm]
   Genes: EGF54675_1 or EGF55088_1

82. Phosphatidylglycerol transport via ABC system (n-C18:0, periplasm)
   ATP [cytosol] + H2O [cytosol] + Phosphatidylglycerol (dioctadecanoyl, n-C18:0) [cytosol] -> ADP [cytosol] + H+ [cytosol] + Phosphate [cytosol] + Phosphatidylglycerol (dioctadecanoyl, n-C18:0) [periplasm]
   Genes: EGF54675_1 or EGF55088_1

83. Phosphatidylglycerol transport via ABC system (n-C18:1, periplasm)
   ATP [cytosol] + H2O [cytosol] + Phosphatidylglycerol (dioctadec-11-enoyl, n-C18:1) [cytosol] -> ADP [cytosol] + H+ [cytosol] + Phosphate [cytosol] + Phosphatidylglycerol (dioctadec-11-enoyl, n-C18:1) [periplasm]
   Genes: EGF54675_1 or EGF55088_1

84. Phosphatidylglycerophosphate transport via ABC system (n-C12:0, periplasm)
   ATP [cytosol] + H2O [cytosol] + Phosphatidylglycerophosphate (didodecanoyl, n-C12:0) [cytosol] -> ADP [cytosol] + H+ [cytosol] + Phosphate [cytosol] + Phosphatidylglycerophosphate (didodecanoyl, n-C12:0) [periplasm]
   Genes: EGF53347_1 or EGF54675_1 or EGF55088_1

85. Phosphatidylglycerophosphate transport via ABC system (n-C14:0, periplasm)
   ATP [cytosol] + H2O [cytosol] + Phosphatidylglycerophosphate (ditetradecanoyl, n-C14:0) [cytosol] -> ADP [cytosol] + H+ [cytosol] + Phosphate [cytosol] + Phosphatidylglycerophosphate (ditetradecanoyl, n-C14:0) [periplasm]
   Genes: EGF54675_1 or EGF55088_1

86. Phosphatidylglycerophosphate transport via ABC system (n-C14:1, periplasm)
   ATP [cytosol] + H2O [cytosol] + Phosphatidylglycerophosphate (ditetradec-7-enoyl, n-C14:1) [cytosol] -> ADP [cytosol] + H+ [cytosol] + Phosphate [cytosol] + Phosphatidylglycerophosphate (ditetradec-7-enoyl, n-C14:1) [periplasm]
   Genes: EGF54675_1 or EGF55088_1

87. Phosphatidylglycerophosphate transport via ABC system (n-C16:0, periplasm)
   ATP [cytosol] + H2O [cytosol] + Phosphatidylglycerophosphate (dihexadecanoyl, n-C16:0) [cytosol] -> ADP [cytosol] + H+ [cytosol] + Phosphate [cytosol] + Phosphatidylglycerophosphate (dihexadecanoyl, n-C16:0) [periplasm]
   Genes: EGF53347_1 or EGF54675_1 or EGF55088_1

88. Phosphatidylglycerophosphate transport via ABC system (n-C16:1, periplasm)
   ATP [cytosol] + H2O [cytosol] + Phosphatidylglycerophosphate (dihexadec-9-enoyl, n-C16:1) [cytosol] -> ADP [cytosol] + H+ [cytosol] + Phosphate [cytosol] + Phosphatidylglycerophosphate (dihexadec-9-enoyl, n-C16:1) [periplasm]
   Genes: EGF53347_1 or EGF54675_1 or EGF55088_1

89. Phosphatidylglycerophosphate transport via ABC system (n-C18:0, periplasm)
   ATP [cytosol] + H2O [cytosol] + Phosphatidylglycerophosphate (dioctadecanoyl, n-C18:0) [cytosol] -> ADP [cytosol] + H+ [cytosol] + Phosphate [cytosol] + Phosphatidylglycerophosphate (dioctadecanoyl, n-C18:0) [periplasm]
   Genes: EGF53347_1 or EGF54675_1 or EGF55088_1

90. Phosphatidylglycerophosphate transport via ABC system (n-C18:1, periplasm)
   ATP [cytosol] + H2O [cytosol] + Phosphatidylglycerophosphate (dioctadec-11-enoyl, n-C18:1) [cytosol] -> ADP [cytosol] + H+ [cytosol] + Phosphate [cytosol] + Phosphatidylglycerophosphate (dioctadec-11-enoyl, n-C18:1) [periplasm]
   Genes: EGF53347_1 or EGF54675_1 or EGF55088_1

91. Phosphate transport in via three Na+ symporter (periplasm)
   3 Sodium [periplasm] + Phosphate [periplasm] -> 3 Sodium [cytosol] + Phosphate [cytosol]
   Genes: EGF51084_1

92. Inorganic diphosphatase (one proton translocation) (periplasm), EC 3.6.1.1
   H2O [cytosol] + Diphosphate [cytosol] -> 2 Phosphate [cytosol] + H+ [periplasm]
   Genes: EGF55108_1

93. Na+/Propionate symporter (periplasm)
   Sodium [periplasm] + Propionate (n-C3:0) [periplasm] -> Sodium [cytosol] + Propionate (n-C3:0) [cytosol]

94. L-Prolinylglycine (Pro-Gly) transport via ABC system (periplasm)
   ATP [cytosol] + H2O [cytosol] + L-Prolinylglycine [periplasm] -> ADP [cytosol] + H+ [cytosol] + Phosphate [cytosol] + L-Prolinylglycine [cytosol]

95. Pyridoxal import
   Pyridoxal [periplasm] -> Pyridoxal [cytosol]

96. Pyruvate reversible transport via proton symport (periplasm)
   H+ [periplasm] + Pyruvate [periplasm] <-> H+ [cytosol] + Pyruvate [cytosol]

97. L-rhamnose transport via proton symport (periplasm)
   H+ [periplasm] + L-Rhamnose [periplasm] -> H+ [cytosol] + L-Rhamnose [cytosol]
   Genes: EGF51759_1

98. Salmochelin S4 transport via ABC system periplasm
   ATP [cytosol] + H2O [cytosol] + Salmochelin-S4 [cytosol] -> ADP [cytosol] + H+ [cytosol] + Phosphate [cytosol] + Salmochelin-S4 [periplasm]
   Genes: EGF54675_1

99. D-tartrate transport via proton symport (3 H) (periplasm)
   3 H+ [periplasm] + D-tartrate [periplasm] -> 3 H+ [cytosol] + D-tartrate [cytosol]
   Genes: EGF53074_1

100. Thymidine transport in via proton symport (periplasm)
   H+ [periplasm] + Thymidine [periplasm] <-> H+ [cytosol] + Thymidine [cytosol]
   Genes: EGF50837_1

101. UHBZ1t LPAREN pp RPAREN
   H+ [periplasm] + 4-Hydroxybenzoate [periplasm] <-> 4-Hydroxybenzoate [cytosol] + H+ [cytosol]
   Genes: EGF54495_1

102. Urea transport via facilitate diffusion (periplasm)
   Urea [periplasm] <-> Urea [cytosol]
   Genes: EGF49847_1

103. Uridine transport in via proton symport (periplasm)
   H+ [periplasm] + Uridine [periplasm] <-> H+ [cytosol] + Uridine [cytosol]
   Genes: EGF50837_1

104. Xanthine transport in via proton symport (periplasm)
   H+ [periplasm] + Xanthine [periplasm] -> H+ [cytosol] + Xanthine [cytosol]
   Genes: EGF53171_1

105. Xanthosine transport via proton symport (periplasm)
   H+ [periplasm] + Xanthosine [periplasm] <-> H+ [cytosol] + Xanthosine [cytosol]
   Genes: EGF50837_1

106. D-xylose transport in via proton symport (periplasm)
   H+ [periplasm] + D-Xylose [periplasm] -> H+ [cytosol] + D-Xylose [cytosol]
   Genes: EGF51392_1 or EGF54041_1

107. 4-aminobutyrate transport in via proton symport (periplasm)
   4-Aminobutanoate [periplasm] + H+ [periplasm] -> 4-Aminobutanoate [cytosol] + H+ [cytosol]

108. 4-aminobutyrate/glutamate antiport (periplasm)
   4-Aminobutanoate [cytosol] + L-Glutamate [periplasm] <-> L-Glutamate [cytosol] + 4-Aminobutanoate [periplasm]
   Genes: EGF52340_1

109. L-arabinose transport via proton symport (periplasm)
   L-Arabinose [periplasm] + H+ [periplasm] <-> L-Arabinose [cytosol] + H+ [cytosol]
   Genes: EGF51392_1

110. L-arabinose transport via proton antiport (periplasm)
   L-Arabinose [cytosol] + H+ [periplasm] -> H+ [cytosol] + L-Arabinose [periplasm]
   Genes: EGF53166_1

111. D-arabinose transport via proton symport (periplasm)
   H+ [periplasm] + D Arabinose [periplasm] -> H+ [cytosol] + D Arabinose [cytosol]
   Genes: EGF51392_1

112. D-arabinose transport via proton antiport (periplasm)
   H+ [periplasm] + D Arabinose [cytosol] -> H+ [cytosol] + D Arabinose [periplasm]
   Genes: EGF50740_1 or EGF53166_1

113. Indole transport via proton symport, irreversible (periplasm)
   H+ [cytosol] + Indole [cytosol] -> H+ [periplasm] + Indole [periplasm]
   Genes: EGF50913_1 or EGF54411_1 or (EGF54411_1 and EGF54412_1)

114. Indole transport via proton symport, reversible (periplasm)
   H+ [periplasm] + Indole [periplasm] <-> H+ [cytosol] + Indole [cytosol]

115. Melibiose transport in via symport (periplasm)
   H+ [periplasm] + Melibiose [periplasm] -> H+ [cytosol] + Melibiose [cytosol]

116. Melibiose transport in via antiport (periplasm)
   Melibiose [cytosol] + H+ [periplasm] -> H+ [cytosol] + Melibiose [periplasm]
   Genes: EGF53166_1

Subsystem: Transport, Inner Membrane